Path2Models BMID000000141201: Tyrosine metabolism
Organism: Oscillibacter valericigenes (strain DSM 18026 / NBRC 101213 / Sjm18-20)
8 reactions and 10 genes.
The model assigns no subsystems; reactions are grouped by the KEGG pathway of their KEGG reaction, so a group may be only a fragment of its pathway. Arrows are two-way because the pipeline did not curate directions.

1. L-tyrosine:2-oxoglutarate aminotransferase (MNXR32524_i), EC 2.6.1.1, 2.6.1.5, 2.6.1.57, 2.6.1.9
   2-oxoglutarate + L-tyrosine zwitterion ⇌ 3-(4-hydroxyphenyl)pyruvate + L-glutamate  (intracellular)
   Genes: OBV_25710 or OBV_28150 or OBV_00820 or OBV_41990
   KEGG R00734

2. L-Tyrosine:oxygen oxidoreductase (deaminating) (MNXR14134_i), EC 1.4.3.2
   H(+) + H2O + dioxygen + L-tyrosine zwitterion ⇌ H(+) + NH4(+) + 3-(4-hydroxyphenyl)pyruvate + hydrogen peroxide  (intracellular)
   Genes: OBV_00820 or OBV_25710 or OBV_28150 or OBV_41990
   KEGG R00729

3. L-tyrosine:pyruvate aminotransferase (MNXR18726_i), EC 2.6.1.58
   pyruvate + L-tyrosine zwitterion ⇌ 3-(4-hydroxyphenyl)pyruvate + L-alanine zwitterion  (intracellular)
   Genes: OBV_00820 or OBV_25710 or OBV_28150 or OBV_41990
   KEGG R09254

4. Succinate-semialdehyde:NADP+ oxidoreductase (MNXR4910_i), EC 1.2.1.16, 1.2.1.79
   2 H(+) + succinate(2-) + NADPH ⇌ 4-oxobutanoate + H2O + NADP(+)  (intracellular)
   Genes: MetaCyc_GJWX_4159_MONOMER
   KEGG R00714

5. 4-hydroxy-2-oxo-heptandioate succinate semialdehyde-lyase (pyruvate-forming) (MNXR59271_i), EC 4.1.2.-, 4.1.2.n4
   4-oxobutanoate + pyruvate ⇌ 4-hydroxy-2-ketopimelate  (intracellular)
   Genes: OBV_39060
   KEGG R01645, R01647

6. Succinate-semialdehyde:NAD+ oxidoreductase (MNXR4909_i), EC 1.2.1.16, 1.2.1.24
   2 H(+) + NADH(2-) + succinate(2-) ⇌ 4-oxobutanoate + H2O + NAD(+)  (intracellular)
   Genes: MetaCyc_GJWX_4159_MONOMER
   KEGG R00713

7. 3,4-dihydroxyphenylethyleneglycol:NAD+ oxidoreductase (MNXR111_i), EC 1.1.1.1
   3,4-dihydroxyphenylethyleneglycol + NAD(+) ⇌ H(+) + NADH(2-) + 3,4-dihydroxymandelaldehyde  (intracellular)
   Genes: OBV_16540 or MetaCyc_GJWX_3500_MONOMER or MetaCyc_GJWX_1174_MONOMER or MetaCyc_GJWX_1680_MONOMER
   KEGG R04880

8. 4-Hydroxyphenylethanol:NAD+ oxidoreductase (MNXR15629_i), EC 1.1.1.1, 1.1.1.90
   H(+) + NADH(2-) + (4-hydroxyphenyl)acetaldehyde ⇌ 2-(4-hydroxyphenyl)ethanol + NAD(+)  (intracellular)
   Genes: MetaCyc_GJWX_3500_MONOMER or MetaCyc_GJWX_1174_MONOMER or MetaCyc_GJWX_1680_MONOMER
   KEGG R04304